Cardiolipin Biosynthesis CL(i-12:0/i-20:0/i-20:0/22:0) (PW614979)

Organism: Bos taurus
Category: Metabolic
Propagated by homology from PW501118

Summary
Cardiolipin (CL) is an important component of the inner mitochondrial membrane where it constitutes about 20% of the total lipid composition. It is essential for the optimal function of numerous enzymes that are involved in mitochondrial energy metabolism (Wikipedia). Cardiolipin biosynthesis occurs mainly in the mitochondria, but there also exists an alternative synthesis route for CDP-diacylglycerol that takes place in the endoplasmic reticulum. This second route may supplement this pathway. All membrane-localized enzymes are coloured dark green in the image. First, dihydroxyacetone phosphate (or glycerone phosphate) from glycolysis is used by the cytosolic enzyme glycerol-3-phosphate dehydrogenase [NAD(+)] to synthesize sn-glycerol 3-phosphate. Second, the mitochondrial outer membrane enzyme glycerol-3-phosphate acyltransferase esterifies an acyl-group to the sn-1 position of sn-glycerol 3-phosphate to form 1-acyl-sn-glycerol 3-phosphate (lysophosphatidic acid or LPA). Third, the enzyme 1-acyl-sn-glycerol-3-phosphate acyltransferase converts LPA into phosphatidic acid (PA or 1,2-diacyl-sn-glycerol 3-phosphate) by esterifying an acyl-group to the sn-2 position of the glycerol backbone. PA is then transferred to the inner mitochondrial membrane to continue cardiolipin synthesis. Fourth, magnesium-dependent phosphatidate cytidylyltransferase catalyzes the conversion of PA into CDP-diacylglycerol. Fifth, CDP-diacylglycerol--glycerol-3-phosphate 3-phosphatidyltransferase synthesizes phosphatidylglycerophosphate (PGP). Sixth, phosphatidylglycerophosphatase and protein-tyrosine phosphatase dephosphorylates PGP to form phosphatidylglycerol (PG). Last, cardiolipin synthase catalyzes the synthesis of cardiolipin by transferring a phosphatidyl group from a second CDP-diacylglycerol to PG. It requires a divalent metal cation cofactor.

Reactions among these elements
1. Dihydroxyacetone phosphate + NADH => Glycerol 3-phosphate + NAD; catalysed by Glycerol-3-phosphate dehydrogenase [NAD(+)], cytoplasmic (GPD1)
2. Isododecanoyl-CoA + Glycerol 3-phosphate => Coenzyme A + LysoPA(i-12:0/0:0); catalysed by Glycerol-3-phosphate acyltransferase
3. LysoPA(i-12:0/0:0) + Isoeicosanoyl-CoA => PA(i-12:0/i-20:0) + Coenzyme A; catalysed by 1-Acyl-sn-glycerol-3-phosphate acyltransferase epsilon
4. Cytidine triphosphate + PA(i-12:0/i-20:0) => Pyrophosphate + CDP-DG(i-12:0/i-20:0); catalysed by Phosphatidate cytidylyltransferase 2
5. CDP-DG(i-12:0/i-20:0) + Glycerol 3-phosphate => PGP(i-12:0/i-20:0) + Cytidine monophosphate; catalysed by CDP-diacylglycerol--glycerol-3-phosphate 3-phosphatidyltransferase, mitochondrial

Proteins
Glycerol-3-phosphate dehydrogenase [NAD(+)], cytoplasmic (GPD1, Q5EA88); Glycerol-3-phosphate dehydrogenase [NAD(+)], cytoplasmic (GPD1, Q2HJE6); Phosphatidate cytidylyltransferase 2 (CDS2, A0JNC1); CDP-diacylglycerol--glycerol-3-phosphate 3-phosphatidyltransferase, mitochondrial (PGS1, Q2KJ28); Glycerol-3-phosphate acyltransferase; 1-Acyl-sn-glycerol-3-phosphate acyltransferase epsilon; Phosphatidylglycerophosphatase and protein-tyrosine phosphatase 1; Cardiolipin synthase

Genes in the diagram
GPAM, AGPAT4, PTPMT1, CRLS1

Metabolites
CDP-DG(i-12:0/i-20:0); Coenzyme A; Cytidine monophosphate; Cytidine triphosphate; Dihydroxyacetone phosphate; Glycerol 3-phosphate; Hydrogen Ion; Isododecanoyl-CoA; Isoeicosanoyl-CoA; LysoPA(i-12:0/0:0); NAD; NADH; PA(i-12:0/i-20:0); PG(16:0/16:0); PGP(i-12:0/i-20:0); Phosphate; Pyrophosphate; Water